Cardiolipin Biosynthesis CL(10:0/12:0/17:0/17:0) (SMP0176567, PW178259)

Organism: Homo sapiens
Category: Metabolic

Description
Cardiolipin (CL) is an important component of the inner mitochondrial membrane where it constitutes about 20% of the total lipid composition. It is essential for the optimal function of numerous enzymes that are involved in mitochondrial energy metabolism (Wikipedia). Cardiolipin biosynthesis occurs mainly in the mitochondria, but there also exists an alternative synthesis route for CDP-diacylglycerol that takes place in the endoplasmic reticulum. This second route may supplement this pathway. All membrane-localized enzymes are coloured dark green in the image. First, dihydroxyacetone phosphate (or glycerone phosphate) from glycolysis is used by the cytosolic enzyme glycerol-3-phosphate dehydrogenase [NAD(+)] to synthesize sn-glycerol 3-phosphate. Second, the mitochondrial outer membrane enzyme glycerol-3-phosphate acyltransferase esterifies an acyl-group to the sn-1 position of sn-glycerol 3-phosphate to form 1-acyl-sn-glycerol 3-phosphate (lysophosphatidic acid or LPA). Third, the enzyme 1-acyl-sn-glycerol-3-phosphate acyltransferase converts LPA into phosphatidic acid (PA or 1,2-diacyl-sn-glycerol 3-phosphate) by esterifying an acyl-group to the sn-2 position of the glycerol backbone. PA is then transferred to the inner mitochondrial membrane to continue cardiolipin synthesis. Fourth, magnesium-dependent phosphatidate cytidylyltransferase catalyzes the conversion of PA into CDP-diacylglycerol. Fifth, CDP-diacylglycerol--glycerol-3-phosphate 3-phosphatidyltransferase synthesizes phosphatidylglycerophosphate (PGP). Sixth, phosphatidylglycerophosphatase and protein-tyrosine phosphatase dephosphorylates PGP to form phosphatidylglycerol (PG). Last, cardiolipin synthase catalyzes the synthesis of cardiolipin by transferring a phosphatidyl group from a second CDP-diacylglycerol to PG. It requires a divalent metal cation cofactor.

References
PMID 16678169, PMID 21173190, PMID 22409430, PMID 18238778, PMID 16460752, PMID 24549054, PMID 7772607, PMID 14702039, PMID 17974005